Cardiolipin Biosynthesis CL(18:1(9Z)/18:2(9Z,12Z)/18:2(9Z,12Z)/18:3(6Z,9Z,12Z)) (SMP0084868, PW085886)

Organism: Caenorhabditis elegans
Category: Metabolite Pathway / Metabolic

Summary
Cardiolipin (CL) is an important component of the inner mitochondrial membrane where it constitutes about 20% of the total lipid composition. It is essential for the optimal function of numerous enzymes that are involved in mitochondrial energy metabolism (Wikipedia). Cardiolipin biosynthesis occurs mainly in the mitochondria, but there also exists an alternative synthesis route for CDP-diacylglycerol that takes place in the endoplasmic reticulum. This second route may supplement this pathway. All membrane-localized enzymes are coloured dark green in the image. First, dihydroxyacetone phosphate (or glycerone phosphate) from glycolysis is used by the cytosolic enzyme glycerol-3-phosphate dehydrogenase [NAD(+)] to synthesize sn-glycerol 3-phosphate. Second, the mitochondrial outer membrane enzyme glycerol-3-phosphate acyltransferase esterifies an acyl-group to the sn-1 position of sn-glycerol 3-phosphate to form 1-acyl-sn-glycerol 3-phosphate (lysophosphatidic acid or LPA). Third, the enzyme 1-acyl-sn-glycerol-3-phosphate acyltransferase converts LPA into phosphatidic acid (PA or 1,2-diacyl-sn-glycerol 3-phosphate) by esterifying an acyl-group to the sn-2 position of the glycerol backbone. PA is then transferred to the inner mitochondrial membrane to continue cardiolipin synthesis. Fourth, magnesium-dependent phosphatidate cytidylyltransferase catalyzes the conversion of PA into CDP-diacylglycerol. Fifth, CDP-diacylglycerol--glycerol-3-phosphate 3-phosphatidyltransferase synthesizes phosphatidylglycerophosphate (PGP). Sixth, phosphatidylglycerophosphatase and protein-tyrosine phosphatase dephosphorylates PGP to form phosphatidylglycerol (PG). Last, cardiolipin synthase catalyzes the synthesis of cardiolipin by transferring a phosphatidyl group from a second CDP-diacylglycerol to PG.

Reactions
1. NADH + Dihydroxyacetone phosphate + Hydrogen Ion => NAD + Glycerol 3-phosphate; enzyme: Glycerol-3-phosphate dehydrogenase [NAD(+)], cytoplasmic (gpdh-2)
2. Oleoyl-CoA + Glycerol 3-phosphate => Coenzyme A + LPA(18:1(9Z)/0:0); enzyme: Probable glycerol-3-phosphate acyltransferase, mitochondrial (acl-6)
3. Linoleoyl-CoA + LPA(18:1(9Z)/0:0) => Coenzyme A + PA(18:1(9Z)/18:2(9Z,12Z)); enzyme: Putative 1-acyl-sn-glycerol-3-phosphate acyltransferase acl-1 (acl-1)
4. Transport: PA(18:1(9Z)/18:2(9Z,12Z)) [Mitochondrial Outer Membrane] => PA(18:1(9Z)/18:2(9Z,12Z)) [Mitochondrial Inner Membrane]
5. Cytidine triphosphate + PA(18:1(9Z)/18:2(9Z,12Z)) => CDP-DG(18:1(9Z)/18:2(9Z,12Z)) + Pyrophosphate; enzyme: Phosphatidate cytidylyltransferase (cdgs-1); EC 2.7.7.41
6. CDP-DG(18:1(9Z)/18:2(9Z,12Z)) + Glycerol 3-phosphate => Cytidine monophosphate + PGP(18:1(9Z)/18:2(9Z,12Z)); enzyme: CDP-diacylglycerol--glycerol-3-phosphate 3-phosphatidyltransferase (pgs-1); EC 2.7.8.5
7. Water + PGP(18:1(9Z)/18:2(9Z,12Z)) => PG(18:1(9Z)/18:2(9Z,12Z)) + Phosphate; enzyme: Uncharacterized protein (F13D11.3)
8. PG(18:1(9Z)/18:2(9Z,12Z)) + CDP-DG(18:2(9Z,12Z)/18:3(6Z,9Z,12Z)) => Cytidine monophosphate + CL(18:1(9Z)/18:2(9Z,12Z)/18:2(9Z,12Z)/18:3(6Z,9Z,12Z)); enzyme: Probable cardiolipin synthase (CMP-forming) (crls-1)

Linked pathways
Glycolysis via Dihydroxyacetone phosphate

Proteins
Probable glycerol-3-phosphate dehydrogenase 2 (gpdh-2, P34517); Probable cardiolipin synthase (CMP-forming) (crls-1, O01916); Uncharacterized protein (F13D11.3, Q19388); CDP-diacylglycerol--glycerol-3-phosphate 3-phosphatidyltransferase (pgs-1, Q9BL79); Phosphatidate cytidylyltransferase (cdgs-1, P53439); Putative 1-acyl-sn-glycerol-3-phosphate acyltransferase acl-1 (acl-1, Q93841); Probable glycerol-3-phosphate acyltransferase, mitochondrial (acl-6, Q22949)

Metabolites
CDP-DG(18:1(9Z)/18:2(9Z,12Z)); CDP-DG(18:2(9Z,12Z)/18:3(6Z,9Z,12Z)); CL(18:1(9Z)/18:2(9Z,12Z)/18:2(9Z,12Z)/18:3(6Z,9Z,12Z)); Coenzyme A; Cytidine monophosphate; Cytidine triphosphate; Dihydroxyacetone phosphate; Glycerol 3-phosphate; Hydrogen Ion; LPA(18:1(9Z)/0:0); Linoleoyl-CoA; NAD; NADH; Oleoyl-CoA; PA(18:1(9Z)/18:2(9Z,12Z)); PG(18:1(9Z)/18:2(9Z,12Z)); PGP(18:1(9Z)/18:2(9Z,12Z)); Phosphate; Pyrophosphate; Water

References
PMID 22409430, PMID 28978773, PMID 26121959, PMID 7906398, PMID 9851916, PMID 24449268